Nitrogen metabolism - Nitrosomonas sp. Is79A3
KEGG pathway nii00910
Organism: Nitrosomonas sp. Is79A3 (Prokaryotes > Bacteria > Betaproteobacteria > Nitrosomonas)
Genes are placed on KEGG's reference pathway by orthology. The organism may not use every step.
Only part of this genome's gene assignments is listed here.
Class: Metabolism > Energy metabolism

Nitrification, ammonia => nitrite (module M00528, complete in this genome):
1. Ammonia => Hydroxylamine. Ammonia + Oxygen + Ubiquinol <=> Hydroxylamine + H2O + Ubiquinone (R00148, EC 1.14.99.39). Catalysed by methane/ammonia monooxygenase subunit B: Nit79A3_0473, Nit79A3_1081, Nit79A3_2884; methane/ammonia monooxygenase subunit C: Nit79A3_0471, Nit79A3_1079, Nit79A3_1233, Nit79A3_1595, Nit79A3_2886; ammonia monooxygenase subunit A: Nit79A3_0472, Nit79A3_1080, Nit79A3_2885.
2. Hydroxylamine => Nitrite. Hydroxylamine + H2O + 4 Ferricytochrome c <=> Nitrite + 4 Ferrocytochrome c + 5 H+ (R10164, EC 1.7.2.6). Catalysed by hydroxylamine dehydrogenase: Nit79A3_0807, Nit79A3_0822, Nit79A3_2942.

Nitrogen cycle (module M01069, partly present):
1. Nitrogen => Ammonia. Reaction R05185 or R12084.
2. Ammonia => Hydroxylamine. Reaction R00148 (Nit79A3_0473, Nit79A3_1081, Nit79A3_2884, Nit79A3_0471, Nit79A3_1079, Nit79A3_1233, Nit79A3_1595, Nit79A3_2886, Nit79A3_0472, Nit79A3_1080, Nit79A3_2885), as in step 1 of module M00528.
3. Hydroxylamine => Nitrite. Reaction R10164 (Nit79A3_0807, Nit79A3_0822, Nit79A3_2942), as in step 2 of module M00528.
4. Nitrite => Nitric oxide. Nitric oxide + H2O + Ferricytochrome c <=> Nitrite + Ferrocytochrome c + H+ (R00783, EC 1.7.2.1). Catalysed by nitrite reductase (NO-forming): Nit79A3_2335. Alternatively: Nitric oxide + H2O + Oxidized azurin <=> Nitrite + Reduced azurin + H+ (R00785, EC 1.7.2.1). Catalysed by nitrite reductase (NO-forming): Nit79A3_2335.
5. Nitric oxide => Nitrous oxide. Reaction R00294.
6. Nitrous oxide => Nitrogen. Reaction R02804.
7. From the product of step 4: Nitric oxide + Ammonia => Hydrazine. Reaction R09799.
8. Hydrazine => Nitrogen. Reaction R07174.

Further reactions:
* Ammonia => L-Glutamine. ATP + L-Glutamate + Ammonia <=> ADP + Orthophosphate + L-Glutamine (R00253, EC 6.3.1.2). Catalysed by glutamine synthetase: Nit79A3_2365.
* L-Glutamate <=> Ammonia. L-Glutamate + NADP+ + H2O <=> 2-Oxoglutarate + Ammonia + NADPH + H+ (R00248, EC 1.4.1.4). Catalysed by glutamate dehydrogenase (NADP+): Nit79A3_3317.
* CO2 => HCO3-. HCO3- + H+ <=> CO2 + H2O (R10092, EC 4.2.1.1). Catalysed by carbonic anhydrase: Nit79A3_1857, Nit79A3_1947, Nit79A3_2854; carbonic anhydrase: Nit79A3_2122, Nit79A3_2133.

Modules complete in this genome:
* Nitrification, ammonia => nitrite (M00528)
